One subsystem of model_modified (SysBioChalmers/EnzymeConstrained_humanModels), a genome-scale metabolic model of Homo sapiens: 64 reactions and 72 genes.

1. HMR_4030, EC 2.7.4.6
   ADP + CTP ⇌ ATP + CDP  (mitochondria)
   Genes: NME1-NME2 or NME3 or NME4 or NME5 or NME7 or NME6 or NME1 or NME2

2. HMR_4670, EC 2.7.4.6
   ADP + dCTP ⇌ ATP + dCDP  (cytosol)
   Genes: NME1-NME2 or NME3 or NME4 or NME5 or NME7 or NME6 or NME1 or NME2

3. HMR_4512, EC 2.7.4.14
   ADP + dCDP ⇌ ATP + dCMP  (cytosol)
   Genes: CMPK1

4. HMR_4510, EC 3.1.3.5
   dCMP + H2O → deoxycytidine + Pi  (cytosol)
   Genes: ACP3 or NT5C2 or NT5C1A or NT5C3A or NT5C or NT5E or NT5C3B or RBAK or NT5C1B or NT5M

5. HMR_4513, EC 2.7.1.74
   ATP + deoxycytidine → ADP + dCMP  (cytosol)
   Genes: DCK

6. HMR_4514, EC 3.5.4.14
   deoxycytidine + H2O → deoxyuridine + NH3  (cytosol)
   Genes: AICDA or CDA

7. HMR_6623, EC 2.7.1.21
   deoxyuridine + dGTP → dGDP + dUMP  (cytosol)
   Genes: TK1

8. HMR_4642, EC 3.1.3.-
   dUMP + H2O → deoxyuridine + Pi  (cytosol)
   Genes: NT5C or NT5M

9. HMR_4644, EC 2.1.1.45
   5,10-methylene-THF + dUMP ⇌ dihydrofolate + dTMP  (cytosol)
   Genes: TYMS

10. HMR_4056, EC 3.1.3.5, 3.1.3.35
   dTMP + H2O → Pi + thymidine  (cytosol)
   Genes: ACP3 or NT5C2 or NT5C1A or NT5C3A or NT5C or NT5E or NT5C3B or RBAK or NT5C1B or NT5M

11. HMR_4485, EC 2.4.2.1, 2.4.2.4
   2-deoxy-D-ribose-1-phosphate + thymine ⇌ Pi + thymidine  (cytosol)
   Genes: TYMP or PNP

12. HMR_4637, EC 2.7.4.12, 2.7.4.9
   ADP + dTDP ⇌ ATP + dTMP  (cytosol)
   Genes: DTYMK

13. HMR_4673, EC 2.7.4.6
   ADP + dUTP ⇌ ATP + dUDP  (cytosol)
   Genes: NME1-NME2 or NME3 or NME4 or NME5 or NME7 or NME6 or NME1 or NME2

14. HMR_4675, EC 2.7.4.6
   ATP + dUDP → ADP + dUTP  (mitochondria)
   Genes: NME1-NME2 or NME3 or NME4 or NME5 or NME7 or NME6 or NME1 or NME2

15. HMR_4643, EC 3.6.1.23, 3.6.1.19
   dUTP + H2O → dUMP + PPi  (mitochondria)
   Genes: ITPA or DUT

16. HMR_6621, EC 1.17.4.1
   dUTP + H2O + oxidized thioredoxin ⇌ thioredoxin + UTP  (mitochondria)
   Genes: RRM2B or TXN or RRM1 or RRM2

17. HMR_6615, EC 2.7.4.6
   dADP + dTTP ⇌ dATP + dTDP  (mitochondria)
   Genes: NME1-NME2 or NME3 or NME4 or NME5 or NME7 or NME6 or NME1 or NME2

18. HMR_6612, EC 2.7.4.9
   dADP + dTDP ⇌ dATP + dTMP  (mitochondria)
   Genes: DTYMK

19. HMR_4484, EC 3.1.3.5, 3.1.3.35
   dTMP + H2O → Pi + thymidine  (mitochondria)
   Genes: ACP3 or NT5C2 or NT5C1A or NT5C3A or NT5C or NT5E or NT5C3B or RBAK or NT5C1B or NT5M

20. HMR_6616, EC 2.7.4.6
   dADP + dTTP ⇌ dATP + dTDP  (nucleus)
   Genes: NME1-NME2 or NME3 or NME4 or NME5 or NME7 or NME6 or NME1 or NME2

21. HMR_3793, EC 2.6.1.40
   2-methyl-3-oxopropanoate + alanine ⇌ D-3-amino-isobutanoate + pyruvate  (mitochondria)
   Genes: AGXT2

22. HMR_3931, EC 1.8.1.9
   H+ + NADPH + oxidized thioredoxin → NADP+ + thioredoxin  (cytosol)
   Genes: TXNRD2 or TXNRD3 or TXNRD1

23. HMR_4008, EC 2.7.4.14, 2.7.4.4
   ADP + UDP ⇌ ATP + UMP  (cytosol)
   Genes: CMPK1

24. HMR_3970, EC 3.1.3.5
   H2O + UMP → Pi + uridine  (cytosol)
   Genes: NT5C3A

25. HMR_3969, EC 2.7.1.48
   ITP + uridine → IDP + UMP  (cytosol)
   Genes: UCK1 or UCK2

26. HMR_4579, EC 2.4.2.3
   Pi + uridine ⇌ ribose-1-phosphate + uracil  (cytosol)
   Genes: UPP1

27. HMR_4343, EC 2.4.2.9
   PRPP + uracil → PPi + UMP  (cytosol)
   Genes: UPRT

28. HMR_4345, EC 1.3.1.2
   5,6-Dihydrouracil + NADP+ ⇌ H+ + NADPH + uracil  (cytosol)
   Genes: DPYD

29. HMR_5299, EC 2.7.1.48
   ATP + uridine → ADP + UMP  (cytosol)
   Genes: UCK1 or UCK2 or UCKL1

30. HMR_5352, EC 2.7.1.48
   dUTP + uridine → dUDP + UMP  (cytosol)
   Genes: UCK1 or UCK2 or UCKL1

31. HMR_4034, EC 6.3.5.5
   2 ATP + glutamine + H+ + H2O + HCO3- → 2 ADP + carbamoyl-phosphate + glutamate + Pi  (cytosol)
   Genes: CAD

32. HMR_4050, EC 2.1.3.2
   N-carbamoyl-L-aspartate + Pi ⇌ aspartate + carbamoyl-phosphate  (cytosol)
   Genes: CAD

33. HMR_4036, EC 4.1.1.23
   orotidine-5-phosphate → CO2 + UMP  (cytosol)
   Genes: UMPS

34. HMR_4059, EC 3.6.1.5, 3.6.1.6
   H2O + UDP → Pi + UMP  (endoplasmic reticulum)
   Genes: ENTPD2 or ENTPD1 or ENTPD3 or CANT1 or ENTPD5 or ENTPD8 or ENTPD4 or ENTPD6

35. HMR_4060, EC 3.6.1.5, 3.6.1.6
   H2O + UDP → Pi + UMP  (extracellular)
   Genes: ENTPD2 or ENTPD1 or ENTPD3 or CANT1 or ENTPD5 or ENTPD8 or ENTPD4 or ENTPD6

36. HMR_4127, EC 3.6.1.8, 3.6.1.9, 3.6.1.45
   H2O + UDP-glucose → glucose-1-phosphate + UMP  (cytosol)
   Genes: ENPP3 or NUDT14 or ENPP1

37. HMR_4177, EC 3.1.3.5
   CMP + H2O → cytidine + Pi  (cytosol)
   Genes: ACP3 or NT5C2 or NT5C1A or NT5C3A or NT5C or NT5E or NT5C3B or RBAK or NT5C1B or NT5M

38. HMR_4182, EC 2.7.1.-
   cytidine + GTP → CMP + GDP  (cytosol)
   Genes: FAM20B or FN3KRP or NOL9 or FN3K or FGGY

39. HMR_4580, EC 3.5.4.5
   cytidine + H2O → NH3 + uridine  (cytosol)
   Genes: AICDA or CDA or APOBEC4

40. HMR_4676, EC 2.7.1.48
   cytidine + dUTP → CMP + dUDP  (cytosol)
   Genes: UCK1 or UCK2 or UCKL1

41. HMR_4179, EC 3.1.3.5
   CMP + H2O → cytidine + Pi  (extracellular)
   Genes: ACP3 or NT5C2 or NT5C1A or NT5C3A or NT5C or NT5E or NT5C3B or RBAK or NT5C1B or NT5M

42. HMR_4192, EC 3.6.1.5
   CTP + H2O → CDP + Pi  (extracellular)
   Genes: ENTPD1 or ENTPD3 or ENTPD8

43. HMR_4183, EC 3.6.1.5
   CDP + H2O → CMP + Pi  (extracellular)
   Genes: ENTPD1 or ENTPD3 or ENTPD8

44. HMR_4210, EC 2.7.1.40
   PEP + UDP → pyruvate + UTP  (cytosol)
   Genes: PKM or PKLR

45. HMR_6627, EC 2.7.1.40
   dTDP + PEP ⇌ dTTP + pyruvate  (cytosol)
   Genes: PKM or PKLR

46. HMR_6614, EC 2.7.4.6
   dADP + dTTP ⇌ dATP + dTDP  (cytosol)
   Genes: NME1-NME2 or NME3 or NME4 or NME5 or NME7 or NME6 or NME1 or NME2

47. HMR_4635, EC 2.7.4.6
   ADP + dTTP ⇌ ATP + dTDP  (cytosol)
   Genes: NME1-NME2 or NME3 or NME4 or NME5 or NME7 or NME6 or NME1 or NME2

48. HMR_4006, EC 2.7.4.6
   ADP + UTP ⇌ ATP + UDP  (cytosol)
   Genes: NME1-NME2 or NME3 or NME4 or NME5 or NME7 or NME6 or NME1 or NME2

49. HMR_4032, EC 6.3.4.2
   ATP + NH3 + UTP → ADP + CTP + Pi  (cytosol)
   Genes: CTPS2 or CTPS1

50. HMR_4028, EC 2.7.4.6
   ADP + CTP ⇌ ATP + CDP  (cytosol)
   Genes: NME1-NME2 or NME3 or NME4 or NME5 or NME7 or NME6 or NME1 or NME2

51. HMR_4194, EC 6.3.4.2
   ATP + glutamine + H2O + UTP → ADP + CTP + glutamate + Pi  (cytosol)
   Genes: CTPS2 or CTPS1

52. HMR_4211, EC 3.6.1.19
   H2O + UTP → PPi + UMP  (extracellular)
   Genes: ITPA

53. HMR_4346, EC 3.5.2.2
   5,6-Dihydrouracil + H2O → 3-ureidopropionate  (cytosol)
   Genes: DPYSL2 or DPYSL3 or DPYS

54. HMR_4470, EC 1.3.1.2
   H+ + NADH + thymine → dihydrothymine + NAD+  (cytosol)
   Genes: DPYD

55. HMR_4736, EC 3.5.2.2
   dihydrothymine + H2O → 3-ureidoisobutyrate  (cytosol)
   Genes: DPYS

56. HMR_4819, EC 3.5.1.6
   3-ureidoisobutyrate + H2O → CO2 + D-3-amino-isobutanoate + NH3  (cytosol)
   Genes: UPB1

57. HMR_4471, EC 1.3.1.2
   H+ + NADH + thymine → dihydrothymine + NAD+  (mitochondria)
   Genes: DPYD

58. HMR_4472, EC 1.3.1.2
   H+ + NADPH + thymine → dihydrothymine + NADP+  (cytosol)
   Genes: DPYD

59. HMR_4577, EC 2.4.2.10
   orotidine-5-phosphate + PPi ⇌ orotate + PRPP  (cytosol)
   Genes: UMPS

60. HMR_4575, EC 1.3.5.2, 1.3.1.14
   (S)-dihydroorotate [cytosol] + ubiquinone [mitochondria] ⇌ orotate [cytosol] + ubiquinol [mitochondria]
   Genes: DHODH

61. HMR_4608, EC 3.5.2.3
   (S)-dihydroorotate + H2O ⇌ N-carbamoyl-L-aspartate  (cytosol)
   Genes: CAD

62. HMR_6622, EC 1.17.4.1
   thioredoxin + UTP → dUTP + H2O + oxidized thioredoxin  (nucleus)
   Genes: RRM2B or TXN or RRM1 or RRM2

63. HMR_6624, EC 2.7.1.21
   deoxyuridine + dGTP → dGDP + dUMP  (mitochondria)
   Genes: TK2

64. HMR_8072
   2-deoxy-D-ribose-1-phosphate + H2O → deoxyribose + Pi  (cytosol)

Genes: NME1-NME2, NME3, NME4, NME5, NME7, NME6, NME1, NME2, AGXT2, TXNRD2, TXNRD3, TXNRD1, UCK1, UCK2, NT5C3A, CMPK1, CTPS2, CTPS1, CAD, UMPS, ACP3, NT5C2, NT5C1A, NT5C, NT5E, NT5C3B, RBAK, NT5C1B, NT5M, ENTPD2, ENTPD1, ENTPD3, CANT1, ENTPD5, ENTPD8, ENTPD4, ENTPD6, ENPP3, NUDT14, ENPP1, FAM20B, FN3KRP, NOL9, FN3K, FGGY, PKM, PKLR, ITPA, UPRT, DPYD, DPYSL2, DPYSL3, DPYS, TYMP, PNP, DCK, AICDA, CDA, UPP1, APOBEC4, DHODH, DTYMK, DUT, TYMS, UCKL1, UPB1, RRM2B, TXN, RRM1, RRM2, TK1, TK2

Subsystem: Pyrimidine metabolism